One subsystem of AGORA 1.03 Lactobacillus reuteri MM2-3, a genome-scale metabolic model of Lactobacillus reuteri MM2-3: 6 reactions and 7 genes.

reaction | equation | compartment | EC | gene rule | PMID
hydroxyethylthiazole kinase | 4-Methyl-5-(2-hydroxyethyl)-thiazole + ATP → 4-Methyl-5-(2-phosphoethyl)-thiazole + ADP + H+ | cytosol | 2.7.1.50 | 585517.3.peg.778 | -
thiamine-phosphate diphosphorylase | 2-Methyl-4-amino-5-hydroxymethylpyrimidine diphosphate + 4-Methyl-5-(2-phosphoethyl)-thiazole + H+ → Diphosphate + Thiamin monophosphate | cytosol | 2.5.1.3 | 585517.3.peg.780 | -
hydroxymethylpyrimidine kinase (ATP) | 4-Amino-5-hydroxymethyl-2-methylpyrimidine + ATP → 4-Amino-2-methyl-5-phosphomethylpyrimidine + ADP + H+ | cytosol | 2.7.1.49 | 585517.3.peg.1701 or 585517.3.peg.779 | -
phosphomethylpyrimidine kinase | 4-Amino-2-methyl-5-phosphomethylpyrimidine + ATP → 2-Methyl-4-amino-5-hydroxymethylpyrimidine diphosphate + ADP | cytosol | 2.7.4.7 | 585517.3.peg.1701 or 585517.3.peg.779 | -
thiazole phosphate synthesis | ATP + L-cysteine + 1-deoxy-D-xylulose 5-phosphate + L-tyrosine → 4-Hydroxy-benzyl alcohol + 4-Methyl-5-(2-phosphoethyl)-thiazole + L-alanine + AMP + CO2 + H2O + H+ + Diphosphate | cytosol | - | 585517.3.peg.1247 or 585517.3.peg.995 | -
Thiamin Pyrophosphokinase (Ec 2.7.6.2) | ATP + Thiamin → AMP + H+ + Thiamine diphosphate | cytosol | 2.7.6.2 | 585517.3.peg.1806 | -

Genes: 585517.3.peg.778, 585517.3.peg.1701, 585517.3.peg.779, 585517.3.peg.1247, 585517.3.peg.995, 585517.3.peg.1806, 585517.3.peg.780

Subsystem: Thiamine metabolism